EMBL GEMs Peptoniphilus grossensis ph5, a genome-scale metabolic model of Peptoniphilus grossensis ph5: subsystems with one or two reactions
The model file names no subsystems; reactions are grouped by the subsystem or pathway that their identifiers have in BiGG, VMH, KEGG or MetaCyc, so a group may be only a fragment of its pathway.

- H2O + 3'-AMP → Adenosine + Phosphate in the cytosol. 3  nucleotidase  3  AMP (EC 3.1.3.6), encoded by HGPG_RS06105.
- ATP + 2-(Formamido)-N1-(5-phospho-D-ribosyl)acetamidine → ADP + 5-amino-1-(5-phospho-D-ribosyl)imidazole + H+ + Phosphate in the cytosol. Phosphoribosylaminoimidazole synthetase (EC 6.3.3.1), encoded by purM.
Subsystem: Nucleotides and nucleic acids

- CoA + 3-Oxoadipyl-CoA → Acetyl-CoA + Succinyl-CoA in the cytosol. 3-oxoadipyl-CoA thiolase (EC 2.3.1.174), encoded by HGPG_RS00080.
Subsystem: Benzoate degradation

- 4-Aminobutanal + H2O + NADP+ → 4-Aminobutanoate + 2 H+ + NADPH in the cytosol. 4-Aminobutyraldehyde:NAD+ oxidoreductase (EC 1.2.1.3), encoded by WP_036731962.1.
Subsystem: Urea cycle and metabolism of amino groups

- N-Acetyl-D-glucosamine 6-phosphate ⇌ N-Acetyl-D-glucosamine 1-phosphate in the cytosol. Phosphoacetylglucosamine mutase (EC 5.4.2.3), no gene assigned.
Subsystem: Aminosugars metabolism

- Crotonoyl-CoA + H+ + NADH → Butanoyl-CoA + NAD+ in the cytosol. Acyl-CoA dehydrogenase (butanoyl-CoA) (EC 1.3.99.2), encoded by HGPG_RS10070 or HGPG_RS07345.
- H+ + Trans-Hex-2-enoyl-CoA + NADH → Hexanoyl-CoA (n-C6:0CoA) + NAD+ in the cytosol. Acyl-CoA dehydrogenase (hexanoyl-CoA) (EC 1.3.1.44), encoded by HGPG_RS10070 or HGPG_RS07345.
Subsystem: Fatty Acid Degradation

- Acetyl phosphate + H2O → Acetate + H+ + Phosphate in the cytosol. Acylphosphatase (2) (EC 3.6.1.7), no gene assigned.
Subsystem: Pyruvate Met

- DAMP + DATP ⇌ 2 DADP in the cytosol. Adenylate kinase (d form), encoded by HGPG_RS05050.
Subsystem: Nucleotides

- 5-amino-1-(5-phospho-D-ribosyl)imidazole + 2 H+ → 4-Amino-5-hydroxymethyl-2-methylpyrimidine + Glycolaldehyde + Phosphate in the cytosol. 4 amino 5 hydroxymethyl 2 methylpyrimidine synthetase, encoded by thiC.
Subsystem: Thiamine metabolism

- 5-Amino-1-(5-Phospho-D-ribosyl)imidazole-4-carboxamide + ATP + Formate → ADP + 5-Formamido-1-(5-phospho-D-ribosyl)imidazole-4-carboxamide + Phosphate in the cytosol. AICART2 (EC 6.3.4.23), no gene assigned.
- Allantoin [extracellular space] + H+ [extracellular space] ⇌ Allantoin [cytosol] + H+ [cytosol]. Allantoin transport in via proton symport, no gene assigned.
Subsystem: Purine metabolism

- CoA + 4 H+ + O-Succinylbenzoyl-CoA ⇌ Succinyl-CoA + Benzoyl-CoA in the cytosol. Benzoylsuccinyl-CoA thiolase, no gene assigned.
- 4 H+ + Succinyl-CoA + Benzoate ⇌ Succinate + Benzoyl-CoA in the cytosol. Succinyl:benzoate CoA transferase, no gene assigned.
Subsystem: Aromatic Compound degradation

- 2-Dehydro-3-deoxy-D-gluconate [extracellular space] + H+ [extracellular space] ⇌ 2-Dehydro-3-deoxy-D-gluconate [cytosol] + H+ [cytosol]. 2-dehydro-3-deoxy-D-gluconate transport via proton symport, reversible, no gene assigned.
Subsystem: Secondary transporters

- 3 H+ + Malonyl-[acyl-carrier protein] + 2 NADPH + Octadecanoyl-ACP (n-C18:0ACP) → Acyl carrier protein + CO2 + H2O + 2 NADP+ + Eicosanoyl-ACP (n-C20:0) in the cytosol. Fatty acid biosynthesis (n-C20:0), no gene assigned.
Subsystem: Fatty acid synthesis

- H2O + Formamide → Formate + Ammonium in the cytosol. FORAMD (EC 3.5.1.49), no gene assigned.
Subsystem: Carbohydrates and related molecules

- 4-Aminobutanoate [cytosol] + L-Glutamate [extracellular space] ⇌ L-Glutamate [cytosol] + 4-Aminobutanoate [extracellular space]. 4-aminobutyrate/glutamate antiport, no gene assigned.
Subsystem: Putative Transporters

- D-Glyceraldehyde + H2O + NAD+ → (R)-Glycerate + 2 H+ + NADH in the cytosol. D-Glyceraldehyde dehydrogenase (EC 1.2.1.3), encoded by WP_036731962.1.
Subsystem: Glycerolipid metabolism

- 2 Reduced glutathione + Hydrogen peroxide → Oxidized glutathione + 2 H2O in the cytosol. Glutathione peridoxase (EC 1.11.1.9), encoded by HGPG_RS00970.
Subsystem: Glutathione metabolism

- 2 H+ + NADH + Hydroxylamine → H2O + NAD+ + Ammonium in the cytosol. Hydroxylamine reductase (EC 1.7.99.1), encoded by WP_019124019.1.
- Nitrate + Reduced thioredoxin → H2O + Nitrite + Oxidized thioredoxin in the cytosol. NTRARz, encoded by ahpC.
Subsystem: Nitrite metabolism

- Butanoyl-CoA ⇌ Isobutyryl-CoA in the cytosol. Isobutyryl-CoA mutase (EC 5.4.99.13), no gene assigned.
- Acetoacetate + Succinyl-CoA → Acetoacetyl-CoA + Succinate in the cytosol. 3-oxoacid CoA-transferase (Succinyl-CoA: acetoacetate) (EC 2.8.3.5), encoded by HGPG_RS02670.
Subsystem: Central Metabolism

- H+ [extracellular space] + Isocitrate [extracellular space] ⇌ H+ [cytosol] + Isocitrate [cytosol]. Isocitrate transport inout via proton symport, no gene assigned.
Subsystem: ICIT transport

- 2-C-methyl-D-erythritol 2,4-cyclodiphosphate + H+ + Ferredoxin (reduced form 4:2) → 1-hydroxy-2-methyl-2-(E)-butenyl 4-diphosphate + H2O + Ferredoxin (oxidized form 4:2) in the cytosol. 2C-methyl-D-erythritol 2,4 cyclodiphosphate dehydratase, encoded by ispG.
- D-4'-Phosphopantothenate + CTP + L-Cysteine → N-((R)-4-Phosphopantothenoyl)-L-cysteine + CDP + H+ + Phosphate in the cytosol. Phosphopantothenate-cysteine ligase (EC 6.3.2.5), encoded by coaBC.
Subsystem: Vitamins and Cofactor Biosynthesis

- CoA + NAD+ + Propanal ⇌ H+ + NADH + Propanoyl-CoA in the cytosol. Methylmalonate-semialdehyde dehydrogenase (propanol) (EC 1.2.1.87), encoded by HGPG_RS08350.
Subsystem: 1 2 Propanediol Catabolism

- H+ + Nicotinate + 5-Phospho-alpha-D-ribose 1-diphosphate → Nicotinate D-ribonucleotide + Diphosphate in the cytosol. NAPRTase (EC 2.4.2.11), encoded by HGPG_RS05355.
Subsystem: Nicotinate and nicotinamide metabolism

- ATP + H2O → ADP + H+ + Phosphate in the cytosol. Nucleoside-triphosphatase (ATP) (EC 3.6.4.9), encoded by rsgA or dnaK or ftsH.
- ATP + H2O → ADP + H+ + Phosphate in the cytosol. ATP maintenance requirement (EC 3.6.1.15, 3.6.1.3, 3.6.1.5), spontaneous (no gene).
Subsystem: Biomass and maintenance functions

- 5 H+ + Nitrite + 2 Ferredoxin (reduced form 4:2) → H2O + 2 Ferredoxin (oxidized form 4:2) + Hydroxylamine in the cytosol. Nitrite Reductase (hydroxylamine forming), no gene assigned.
Subsystem: Nitrate Reduction Pathway

- (S)-3-Methyl-2-oxopentanoate + CoA + NAD+ → CO2 + NADH + 2-Methylbutanoyl-CoA in the cytosol. 2-oxoisovalerate dehydrogenase (acylating; 3-methyl-2-oxopentanoate) (EC 1.2.1.25), no gene assigned.
Subsystem: Valine, leucine and isoleucine degradation

- N2-Acetyl-L-ornithine + L-Glutamate ⇌ N-Acetyl-L-glutamate + Ornithine in the cytosol. Ornithine transacetylase (EC 2.3.1.35), encoded by HGPG_RS03795.
- ATP + CoA + 4-Hydroxyphenylacetate → AMP + Diphosphate + 4 Hydroxyphenylacetyl CoA C29H42N7O18P3S in the cytosol. Phenylacetate-CoA ligase (hydroxyphenylacetate) (EC 6.2.1.-), no gene assigned.
Subsystem: Amino Acid Metabolism

- H+ + Oxalate → CO2 + Formate in the cytosol. Oxalate decarboxylase (EC 4.1.1.2), no gene assigned.
Subsystem: Photorespiration/Glyoxylate Degredation

- ATP + Bicarbonate + Pyruvate → ADP + H+ + Oxaloacetate + Phosphate in the cytosol. Pyruvate carboxylase (EC 6.4.1.1), encoded by HGPG_RS07270.
Subsystem: TCA cycle

- H2O + Diphosphate → H+ + 2 Phosphate in the cytosol. Inorganic diphosphatase (EC 3.6.1.1), encoded by HGPG_RS02780 or HGPG_RS03065 or surE.
- H2O + Inorganic triphosphate → H+ + Phosphate + Diphosphate in the cytosol. Inorganic triphosphatase (EC 3.6.1.25), encoded by HGPG_RS03065 or surE.
Subsystem: Anaplerotic Reactions

- ATP + Bicarbonate + Propanoyl-CoA → ADP + H+ + (S)-Methylmalonyl-CoA + Phosphate in the cytosol. Propionyl-CoA carboxylase (EC 6.4.1.3), encoded by HGPG_RS07670.
Subsystem: Propanoate metabolism

- ATP + Diphosphate → ADP + Inorganic triphosphate in the cytosol. Polyphosphate kinase, encoded by HGPG_RS06405 or WP_051010629.1.
- ATP + Phosphate → ADP + Diphosphate in the cytosol. Polyphosphate kinase, encoded by HGPG_RS06405 or WP_051010629.1.
Subsystem: Respiration

- ATP + D-Ribulose → ADP + H+ + D-Ribulose 5-phosphate in the cytosol. RBK Dr (EC 2.7.1.16, 2.7.1.47), no gene assigned.
Subsystem: Pentose and glucuronate interconversions

- ATP [cytosol] + H2O [cytosol] + Succinate [extracellular space] → ADP [cytosol] + H+ [cytosol] + Phosphate [cytosol] + Succinate [cytosol]. Succinate transport via ABC system, encoded by HGPG_RS03005.
Subsystem: SUCC transport

- Hydrogen peroxide + Reduced thioredoxin → 2 H2O + Oxidized thioredoxin in the cytosol. Hydrogen peroxide reductase (thioredoxin) (EC 1.11.1.16), encoded by (HGPG_RS00975 and tpx) or (HGPG_RS04790 and ahpC).
Subsystem: Cofactor and Prosthetic Group Metabolism

- L-Threonine → Acetaldehyde + Glycine in the cytosol. Threonine aldolase (EC 4.1.2.5), encoded by HGPG_RS06825.
Subsystem: Glycine, serine, alanine, and threonine metabolism

- 2-Oxoglutarate + L-Tryptophan ⇌ L-Glutamate + Indolepyruvate in the cytosol. Tryptophan transaminase (EC 2.6.1.27), encoded by HGPG_RS00220 or HGPG_RS08105.
Subsystem: Tryptophan metabolism

- H2O + UDP-N-acetyl-D-glucosamine → N-Acetyl-D-mannosamine + H+ + UDP in the cytosol. UDP-N-acetyl-D-glucosamine 2-epimerase (Hydrolysis) (EC 5.1.3.7), encoded by wecB.
Subsystem: Aminosugar metabolism